Cacetobut_824Reg (ErlonMendes/Engenharia-Quimica-MATLAB): tRNA charging
Organism: Clostridium acetobutylicum ATCC 824
19 reactions.
The model file names no subsystems; reactions are grouped by the subsystem or pathway that their identifiers have in BiGG, VMH, KEGG or MetaCyc, so a group may be only a fragment of its pathway.

1. Lysyl-tRNA synthetase, EC 6.1.1.6
   ATP C10H12N5O13P3 + L-Lysine + TRNA(Lys) => Diphosphate + AMP C10H12N5O7P + L-Lysine-tRNA (Lys)  (cytoplasm)

2. Valyl-tRNA synthetase, EC 6.1.1.9
   ATP C10H12N5O13P3 + L-Valine + TRNA(Val) => Diphosphate + AMP C10H12N5O7P + L-Valyl-tRNA(Val)  (cytoplasm)

3. Alanyl-tRNA synthetase, EC 6.1.1.7
   ATP C10H12N5O13P3 + TRNA(Ala) + L-Alanine => Diphosphate + AMP C10H12N5O7P + L-Alanyl-tRNA(Ala)  (cytoplasm)

4. Leucyl-tRNA synthetase, EC 6.1.1.4
   ATP C10H12N5O13P3 + L-Leucine + TRNA(Leu) => Diphosphate + AMP C10H12N5O7P + L-Leucyl-tRNA(Leu)  (cytoplasm)

5. Seryl-tRNA synthetase, EC 6.1.1.11
   ATP C10H12N5O13P3 + L-Serine + TRNA(Ser) => Diphosphate + AMP C10H12N5O7P + L-Seryl-tRNA(Ser)  (cytoplasm)

6. Glycyl-tRNA synthetase, EC 6.1.1.14
   ATP C10H12N5O13P3 + Glycine + TRNA(Gly) => Diphosphate + AMP C10H12N5O7P + Glycyl-tRNA(Gly)  (cytoplasm)

7. Prolyl-tRNA synthetase, EC 6.1.1.15
   ATP C10H12N5O13P3 + L-Proline + TRNA(Pro) => Diphosphate + AMP C10H12N5O7P + L-Prolyl-tRNA(Pro)  (cytoplasm)

8. Tyrosyl-tRNA synthetase, EC 6.1.1.1
   ATP C10H12N5O13P3 + TRNA(Tyr) + L-Tyrosine => Diphosphate + AMP C10H12N5O7P + L-Tyrosyl-tRNA(Tyr)  (cytoplasm)

9. Arginyl-tRNA synthetase, EC 6.1.1.19
   ATP C10H12N5O13P3 + L-Arginine + TRNA(Arg) => Diphosphate + AMP C10H12N5O7P + L-Arginyl-tRNA(Arg)  (cytoplasm)

10. Threonyl-tRNA synthetase, EC 6.1.1.3
   ATP C10H12N5O13P3 + L-Threonine + TRNA(Thr) => Diphosphate + AMP C10H12N5O7P + L-Threonyl-tRNA(Thr)  (cytoplasm)

11. Aspartyl-tRNA synthetase, EC 6.1.1.12, 6.1.1.23
   ATP C10H12N5O13P3 + L-Aspartate + TRNA(Asp) => Diphosphate + AMP C10H12N5O7P + L-Aspartyl-tRNA(Asp)  (cytoplasm)

12. Histidyl-tRNA synthetase, EC 6.1.1.21
   ATP C10H12N5O13P3 + L-Histidine + TRNA(His) => Diphosphate + AMP C10H12N5O7P + L-Histidyl-tRNA(His)  (cytoplasm)

13. Isoleucyl-tRNA synthetase, EC 6.1.1.5
   ATP C10H12N5O13P3 + L-Isoleucine + TRNA(Ile) => Diphosphate + AMP C10H12N5O7P + L-Isoleucyl-tRNA(Ile)  (cytoplasm)

14. Cysteinyl-tRNA synthetase, EC 6.1.1.15, 6.1.1.16
   ATP C10H12N5O13P3 + L-Cysteine + TRNA(Cys) => Diphosphate + AMP C10H12N5O7P + L-Cysteinyl-tRNA(Cys)  (cytoplasm)

15. Methionyl-tRNA synthetase, EC 6.1.1.10
   ATP C10H12N5O13P3 + L-Methionine + TRNA(Met) => Diphosphate + AMP C10H12N5O7P + L-Methionyl-tRNA (Met)  (cytoplasm)

16. Methionyl-tRNA formyltransferase, EC 2.1.2.9
   a_10fthf + L-Methionyl-tRNA (Met) => H+ + 5,6,7,8-Tetrahydrofolate + N-Formylmethionyl-tRNA  (cytoplasm)

17. Asparaginyl-tRNA synthetase, EC 6.1.1.22
   ATP C10H12N5O13P3 + L-Asparagine + TRNA Asn C10H17O10PR2 => Diphosphate + AMP C10H12N5O7P + L-Asparaginyl-tRNA(Asn)  (cytoplasm)

18. Tryptophanyl-tRNA synthetase, EC 6.1.1.2
   ATP C10H12N5O13P3 + L-Tryptophan + TRNA(Trp) => Diphosphate + AMP C10H12N5O7P + L-Tryptophanyl-tRNA(Trp)  (cytoplasm)

19. Phenylalanyl-tRNA synthetase, EC 6.1.1.20
   ATP C10H12N5O13P3 + TRNA(Phe) + L-Phenylalanine => Diphosphate + AMP C10H12N5O7P + L-Phenylalanyl-tRNA(Phe)  (cytoplasm)